De Novo Triacylglycerol Biosynthesis TG(20:0/24:0/18:3(6Z,9Z,12Z)) (SMP0152672)

Organism: Bos taurus
Category: Metabolite Pathway / Metabolic
Propagated by homology from SMP0019010

Reactions among these elements
1. Dihydroxyacetone phosphate + NADH => Glycerol 3-phosphate + NAD; catalyst: Glycerol-3-phosphate dehydrogenase [NAD(+)], cytoplasmic (GPD1)
2. Eicosanoyl-CoA + Glycerol 3-phosphate => Coenzyme A + LysoPA(20:0/0:0); catalyst: Glycerol-3-phosphate acyltransferase (GNPAT)
3. LysoPA(20:0/0:0) + Tetracosanoyl-CoA   => Coenzyme A + PA(20:0/24:0); catalyst: 1-Acyl-sn-glycerol-3-phosphate acyltransferase (AGPAT1)
4. PA(20:0/24:0) + Water => DG(20:0/24:0/0:0) + Phosphate; catalyst: Phosphatidate phosphatase
5. DG(20:0/24:0/0:0) + γ-Linolenoyl-CoA => TG(20:0/24:0/18:3(6Z,9Z,12Z)) + Coenzyme A; catalyst: Diacylglycerol O-acyltransferase

Proteins
Glycerol-3-phosphate dehydrogenase [NAD(+)], cytoplasmic (GPD1, Q5EA88)

Metabolites
Coenzyme A; DG(20:0/24:0/0:0); Dihydroxyacetone phosphate; Eicosanoyl-CoA; Glycerol 3-phosphate; Hydrogen Ion; LysoPA(20:0/0:0); NAD; NADH; PA(20:0/24:0); Phosphate; Tetracosanoyl-CoA  ; TG(20:0/24:0/18:3(6Z,9Z,12Z)); Water; γ-Linolenoyl-CoA

Summary
A triglyceride (TG, triacylglycerol, TAG, or triacylglyceride) is an ester derived from glycerol and three fatty acids. Triglycerides are the main constituents of body fat in humans and other animals, as well as vegetable fat. They are also present in the blood to enable the bidirectional transference of adipose fat and blood glucose from the liver, and are a major component of human skin oils. (Wikipedia) De novo biosynthesis of triglycerides is also known as the phosphatidic acid pathway, and it is mainly associated with the liver and adipose tissue. All membrane-localized enzymes are coloured dark green in the image. First, dihydroxyacetone phosphate (or glycerone phosphate) from glycolysis is used by the cytosolic enzyme glycerol-3-phosphate dehydrogenase [NAD(+)] to synthesize sn-glycerol 3-phosphate. Second, the mitochondrial outer membrane enzyme glycerol-3-phosphate acyltransferase esterifies an acyl-group to the sn-1 position of sn-glycerol 3-phosphate to form 1-acyl-sn-glycerol 3-phosphate (lysophosphatidic acid or LPA). The next three steps are localized to the endoplasmic reticulum membrane. The enzyme 1-acyl-sn-glycerol-3-phosphate acyltransferase converts LPA into phosphatidic acid (1,2-diacyl-sn-glycerol 3-phosphate) by esterifying an acyl-group to the sn-2 position of the glycerol backbone. Next, magnesium-dependent phosphatidate phosphatase catalyzes the conversion of phosphatidic acid into diacylglycerol. Last, the enzyme diacylglycerol O-acyltransferase synthesizes triacylglycerol from diacylglycerol and a fatty acyl-CoA.

References
PMID 16305752, PMID 16276094, PMID 11860120, PMID 19393038, PMID 11827942, PMID 12077321